Threonine and Lysine Metabolism in Turicibacter sanguinis 2789STDY5834851
Subsystem of EMBL GEMs Turicibacter sanguinis 2789STDY5834851, a genome-scale metabolic model of Turicibacter sanguinis 2789STDY5834851. It holds 11 reactions and 13 genes.
The model file names no subsystems; reactions are grouped by the subsystem or pathway that their identifiers have in BiGG, VMH, KEGG or MetaCyc, so a group may be only a fragment of its pathway.

1. Aspartate kinase, EC 2.7.2.4
   L-Aspartate + ATP ⇌ 4-Phospho-L-aspartate + ADP  (cytosol)
   Genes: WP_055276541.1 or WP_055277265.1

2. Aspartate-semialdehyde dehydrogenase, EC 1.2.1.11
   L-Aspartate 4-semialdehyde + Nicotinamide adenine dinucleotide phosphate + Phosphate ⇌ 4-Phospho-L-aspartate + H+ + Nicotinamide adenine dinucleotide phosphate - reduced  (cytosol)
   Genes: WP_055243263.1 or WP_055276542.1

3. Homoserine dehydrogenase (NADPH), EC 1.1.1.3
   L-Homoserine + Nicotinamide adenine dinucleotide phosphate ⇌ L-Aspartate 4-semialdehyde + H+ + Nicotinamide adenine dinucleotide phosphate - reduced  (cytosol)

4. Dihydrodipicolinate synthase
   L-Aspartate 4-semialdehyde + Pyruvate → 2,3-Dihydrodipicolinate + H+ + 2 H2O  (cytosol)
   Genes: WP_055276539.1 or WP_055277261.1

5. Dihydrodipicolinate reductase (NADPH), EC 1.3.1.26
   2,3-Dihydrodipicolinate + H+ + Nicotinamide adenine dinucleotide phosphate - reduced → Nicotinamide adenine dinucleotide phosphate + 2,3,4,5-Tetrahydrodipicolinate  (cytosol)
   Genes: WP_055243261.1 or WP_055277433.1

6. Tetrahydrodipicolinate succinylase, EC 2.3.1.117
   H2O + Succinyl-CoA + 2,3,4,5-Tetrahydrodipicolinate → Coenzyme A + N-Succinyl-2-L-amino-6-oxoheptanedioate  (cytosol)
   Genes: WP_055243260.1

7. Succinyldiaminopimelate transaminase, EC 2.6.1.17
   2-Oxoglutarate + N-Succinyl-LL-2,6-diaminoheptanedioate ⇌ L-Glutamate + N-Succinyl-2-L-amino-6-oxoheptanedioate  (cytosol)

8. Succinyl-diaminopimelate desuccinylase, EC 3.5.1.18
   H2O + N-Succinyl-LL-2,6-diaminoheptanedioate → LL-2,6-Diaminoheptanedioate + Succinate  (cytosol)

9. Diaminopimelate epimerase, EC 5.1.1.7
   LL-2,6-Diaminoheptanedioate ⇌ Meso-2,6-Diaminoheptanedioate  (cytosol)
   Genes: WP_055275897.1 or WP_055277259.1

10. Diaminopimelate decarboxylase, EC 4.1.1.20
   Meso-2,6-Diaminoheptanedioate + H+ → CO2 + L-Lysine  (cytosol)
   Genes: WP_055277266.1

11. Lysine decarboxylase, EC 4.1.1.18
   H+ + L-Lysine → 1,5-Diaminopentane + CO2  (cytosol)
   Genes: WP_055276797.1